One subsystem of Lactobacillus acidipiscis KCTC 13900 (Tjmoutinho/Lactobacillus), a genome-scale metabolic model of Ligilactobacillus acidipiscis KCTC 13900: 107 reactions and 84 genes.
The model file names no subsystems; reactions are grouped by the subsystem or pathway that their identifiers have in BiGG, VMH, KEGG or MetaCyc, so a group may be only a fragment of its pathway.

reaction | equation | compartment | EC | gene rule | PMID
nitrite transport in via proton symport, reversible | H+ [extracellular] + Nitrite [extracellular] ⇌ H+ [cytosol] + Nitrite [cytosol] | several | - | 1046599_._3_._peg_._1764 | -
hydrogenase (ubiquinone-8: 2 protons) | 2 H+ [cytosol] + H2 [cytosol] + Ubiquinone-8 [cytosol] → 2 H+ [extracellular] + Ubiquinol-8 [cytosol] | several | 1.18.99.1 | 1046599_._3_._peg_._1948 | -
L-methionine R-oxide transport via ABC system | H2O [cytosol] + ATP [cytosol] + L-methionine R-oxide [extracellular] → ADP [cytosol] + Phosphate [cytosol] + H+ [cytosol] + L-methionine R-oxide [cytosol] | several | - | (1046599_._3_._peg_._1162 or 1046599_._3_._peg_._1608) and (1046599_._3_._peg_._1163 or 1046599_._3_._peg_._1164 or 1046599_._3_._peg_._1609) | -
Lead (Pb+2) ABC transporter | H2O [cytosol] + ATP [cytosol] + Pb [cytosol] → ADP [cytosol] + Phosphate [cytosol] + H+ [cytosol] + Pb [extracellular] | several | - | 1046599_._3_._peg_._1393 or 1046599_._3_._peg_._1756 or 1046599_._3_._peg_._1823 | -
glycine transport in/out via proton symport | Glycine [extracellular] + H+ [extracellular] ⇌ Glycine [cytosol] + H+ [cytosol] | several | 2.A.3.1.- | 1046599_._3_._peg_._671 | -
oligopeptide-transporting ATPase | H2O [cytosol] + ATP [cytosol] + L-alanylglycine [extracellular] → ADP [cytosol] + Phosphate [cytosol] + H+ [cytosol] + L-alanylglycine [cytosol] | several | 3.6.3.23, 3.A.1.5.- | 1046599_._3_._peg_._1629 or 1046599_._3_._peg_._1626 or (1046599_._3_._peg_._1627 or 1046599_._3_._peg_._1628) or (1046599_._3_._peg_._1624 or 1046599_._3_._peg_._1651 or 1046599_._3_._peg_._1652 or 1046599_._3_._peg_._1760 or 1046599_._3_._peg_._1834 or 1046599_._3_._peg_._335 or 1046599_._3_._peg_._496) | -
Dipeptide transport via ABC system (ala-thr) | H2O [cytosol] + ATP [cytosol] + ala-L-Thr-L [extracellular] → ADP [cytosol] + Phosphate [cytosol] + H+ [cytosol] + ala-L-Thr-L [cytosol] | several | 3.A.1.5.- | 1046599_._3_._peg_._1629 or 1046599_._3_._peg_._1626 or (1046599_._3_._peg_._1627 or 1046599_._3_._peg_._1628) or (1046599_._3_._peg_._1624 or 1046599_._3_._peg_._1651 or 1046599_._3_._peg_._1652 or 1046599_._3_._peg_._1760 or 1046599_._3_._peg_._1834 or 1046599_._3_._peg_._335 or 1046599_._3_._peg_._496) | -
Dipeptide transport via ABC system (ala-glu) | H2O [cytosol] + ATP [cytosol] + ala-L-glu-L [extracellular] → ADP [cytosol] + Phosphate [cytosol] + H+ [cytosol] + ala-L-glu-L [cytosol] | several | 3.A.1.5.- | 1046599_._3_._peg_._1629 or 1046599_._3_._peg_._1626 or (1046599_._3_._peg_._1627 or 1046599_._3_._peg_._1628) or (1046599_._3_._peg_._1624 or 1046599_._3_._peg_._1651 or 1046599_._3_._peg_._1652 or 1046599_._3_._peg_._1760 or 1046599_._3_._peg_._1834 or 1046599_._3_._peg_._335 or 1046599_._3_._peg_._496) | -
salicin transport via PEP:Pyr PTS | Phosphoenolpyruvate [cytosol] + Salicin [extracellular] ⇌ Pyruvate [cytosol] + Salicin-6P [cytosol] | several | - | 1046599_._3_._peg_._1102 and 1046599_._3_._peg_._2166 and 1046599_._3_._peg_._2166 and 1046599_._3_._peg_._2166 | -
D-glucosamine transport via PEP:Pyr PTS | Phosphoenolpyruvate [cytosol] + GLUM [extracellular] ⇌ Pyruvate [cytosol] + D-Glucosamine phosphate [cytosol] | several | - | 1046599_._3_._peg_._1102 | -
D-fructose transport via PEP:Pyr PTS | Phosphoenolpyruvate [cytosol] + D-Fructose [extracellular] ⇌ Pyruvate [cytosol] + D-fructose-1-phosphate [cytosol] | several | - | 1046599_._3_._peg_._1102 and 1046599_._3_._peg_._1287 and 1046599_._3_._peg_._1287 and 1046599_._3_._peg_._1287 | -
mannitol transport via PEP:Pyr PTS | Phosphoenolpyruvate [cytosol] + D-Mannitol [extracellular] ⇌ Pyruvate [cytosol] + D-mannitol-1-phosphate [cytosol] | several | - | 1046599_._3_._peg_._1102 | -
maltose transport via PEP:Pyr PTS | Phosphoenolpyruvate [cytosol] + Maltose [extracellular] ⇌ Pyruvate [cytosol] + maltose-6-phosphate [cytosol] | several | - | 1046599_._3_._peg_._1102 | -
sucrose transport via PEP:Pyr PTS | Phosphoenolpyruvate [cytosol] + Sucrose [extracellular] ⇌ Pyruvate [cytosol] + 6-Phosphosucrose [cytosol] | several | - | 1046599_._3_._peg_._1102 | -
Galactitol transport via PEP:Pyr PTS | Phosphoenolpyruvate [cytosol] + Dulcose [extracellular] ⇌ Pyruvate [cytosol] + Galactitol 1-phosphate [cytosol] | several | - | 1046599_._3_._peg_._1102 and 1046599_._3_._peg_._1724 | -
N-Acetyl-D-glucosamine transport via PEP:Pyr PTS | Phosphoenolpyruvate [cytosol] + N-Acetyl-D-glucosamine [extracellular] ⇌ Pyruvate [cytosol] + N-Acetyl-D-glucosamine 6-phosphate [cytosol] | several | - | 1046599_._3_._peg_._1102 | -
arbutin transport via PEP:Pyr PTS | Phosphoenolpyruvate [cytosol] + Ursin [extracellular] ⇌ Pyruvate [cytosol] + Arbutin-6P [cytosol] | several | - | 1046599_._3_._peg_._1102 and 1046599_._3_._peg_._2166 and 1046599_._3_._peg_._2166 and 1046599_._3_._peg_._2166 | -
Lactose transport via PEP:Pyr PTS | Phosphoenolpyruvate [cytosol] + LACT [extracellular] ⇌ Pyruvate [cytosol] + Lactose-6-phosphate [cytosol] | several | - | (1046599_._3_._peg_._574 or 1046599_._3_._peg_._577) or (1046599_._3_._peg_._574 or 1046599_._3_._peg_._577) | -
D-sorbitol transport via PEP:Pyr PTS | Phosphoenolpyruvate [cytosol] + Sorbitol [extracellular] ⇌ Pyruvate [cytosol] + Sorbitol 6-phosphate [cytosol] | several | - | 1046599_._3_._peg_._1102 | -
D-mannose transport via PEP:Pyr PTS | Phosphoenolpyruvate [cytosol] + D-Mannose [extracellular] ⇌ Pyruvate [cytosol] + D-mannose-6-phosphate [cytosol] | several | - | (1046599_._3_._peg_._1776 or 1046599_._3_._peg_._1842) or ((1046599_._3_._peg_._1774 or 1046599_._3_._peg_._1839 or 1046599_._3_._peg_._1840) and (1046599_._3_._peg_._1774 or 1046599_._3_._peg_._1839 or 1046599_._3_._peg_._1840) and (1046599_._3_._peg_._1775 or 1046599_._3_._peg_._1841) and 1046599_._3_._peg_._1102) | -
D-glucose transport via PEP:Pyr PTS | D-Glucose [extracellular] + Phosphoenolpyruvate [cytosol] ⇌ Pyruvate [cytosol] + D-glucose-6-phosphate [cytosol] | several | - | 1046599_._3_._peg_._1102 | -
trehalose transport via PEP:Pyr PTS | Phosphoenolpyruvate [cytosol] + TRHL [extracellular] ⇌ Pyruvate [cytosol] + Trehalose 6-phosphate [cytosol] | several | - | 1046599_._3_._peg_._1102 and 1046599_._3_._peg_._1818 and 1046599_._3_._peg_._1818 | -
cellobiose transport via PEP:Pyr PTS | Phosphoenolpyruvate [cytosol] + CELB [extracellular] ⇌ Pyruvate [cytosol] + cellobiose 6-phoshate [cytosol] | several | - | ((1046599_._3_._peg_._1751 or 1046599_._3_._peg_._1926 or 1046599_._3_._peg_._1927 or 1046599_._3_._peg_._2009 or 1046599_._3_._peg_._466 or 1046599_._3_._peg_._470) and 1046599_._3_._peg_._746) or 1046599_._3_._peg_._745 | -
Cadmium-translocating P-type ATPase | H2O [cytosol] + ATP [cytosol] + Cd2+ [cytosol] → ADP [cytosol] + Phosphate [cytosol] + H+ [cytosol] + Cd2+ [extracellular] | several | 3.6.3.3, 3.6.3.46, 3.A.3.-.- | 1046599_._3_._peg_._1393 or 1046599_._3_._peg_._1756 or 1046599_._3_._peg_._1823 | -
H2Ot5 | H2O [cytosol] → H2O [extracellular] | several | - | - | -
Na+/glutamate symport | L-Glutamate [extracellular] + Na+ [extracellular] ⇌ L-Glutamate [cytosol] + Na+ [cytosol] | several | - | 1046599_._3_._peg_._753 | -
L-arabinose transport via proton symport | H+ [extracellular] + L-Arabinose [extracellular] ⇌ H+ [cytosol] + L-Arabinose [cytosol] | several | - | 1046599_._3_._peg_._626 | -
oligopeptide-transporting ATPase | H2O [cytosol] + ATP [cytosol] + Cys-Gly [extracellular] → ADP [cytosol] + Phosphate [cytosol] + H+ [cytosol] + Cys-Gly [cytosol] | several | 3.6.3.23, 3.A.1.5.- | 1046599_._3_._peg_._1629 or 1046599_._3_._peg_._1626 or (1046599_._3_._peg_._1627 or 1046599_._3_._peg_._1628) or (1046599_._3_._peg_._1624 or 1046599_._3_._peg_._1651 or 1046599_._3_._peg_._1652 or 1046599_._3_._peg_._1760 or 1046599_._3_._peg_._1834 or 1046599_._3_._peg_._335 or 1046599_._3_._peg_._496) | -
D-gluconate transport via proton symport, reversible | H+ [extracellular] + GLCN [extracellular] ⇌ H+ [cytosol] + GLCN [cytosol] | several | - | 1046599_._3_._peg_._719 | -
Ammonia transport via diffusion | NH3 [extracellular] ⇌ NH3 [cytosol] | several | - | 1046599_._3_._peg_._1844 | -
arginine/ornithine antiporter | L-Arginine [extracellular] + Ornithine [cytosol] ⇌ L-Arginine [cytosol] + Ornithine [extracellular] | several | - | 1046599_._3_._peg_._1262 or 1046599_._3_._peg_._2119 | -
oligopeptide-transporting ATPase | H2O [cytosol] + ATP [cytosol] + Gly-Met [extracellular] → ADP [cytosol] + Phosphate [cytosol] + H+ [cytosol] + Gly-Met [cytosol] | several | 3.6.3.23, 3.A.1.5.- | 1046599_._3_._peg_._1629 or 1046599_._3_._peg_._1626 or (1046599_._3_._peg_._1627 or 1046599_._3_._peg_._1628) or (1046599_._3_._peg_._1624 or 1046599_._3_._peg_._1651 or 1046599_._3_._peg_._1652 or 1046599_._3_._peg_._1760 or 1046599_._3_._peg_._1834 or 1046599_._3_._peg_._335 or 1046599_._3_._peg_._496) | -
phosphate-transporting ATPase | H2O [cytosol] + ATP [cytosol] + Phosphate [extracellular] ⇌ ADP [cytosol] + 2 Phosphate [cytosol] + H+ [cytosol] | several | 3.6.3.27, 3.A.1.7.-, 7.3.2.1 | (1046599_._3_._peg_._1074 or 1046599_._3_._peg_._1502) and (1046599_._3_._peg_._1505 or 1046599_._3_._peg_._1506) and 1046599_._3_._peg_._1503 and 1046599_._3_._peg_._1504 | -
nonpolar-amino-acid-transporting ATPase | H2O [cytosol] + ATP [cytosol] + L-Methionine [extracellular] → ADP [cytosol] + Phosphate [cytosol] + L-Methionine [cytosol] + H+ [cytosol] | several | 3.6.3.22 | (1046599_._3_._peg_._1162 or 1046599_._3_._peg_._1608) and (1046599_._3_._peg_._1163 or 1046599_._3_._peg_._1164 or 1046599_._3_._peg_._1609) | -
cytochrome oxidase bo3 (ubiquinol-8: 2.5 protons) | 0.5 O2 [cytosol] + 2.5 H+ [cytosol] + Ubiquinol-8 [cytosol] → H2O [cytosol] + 2.5 H+ [extracellular] + Ubiquinone-8 [cytosol] | several | - | 1046599_._3_._peg_._1948 and 1046599_._3_._peg_._1949 | -
Choline ABC transport | H2O [cytosol] + ATP [cytosol] + Choline sulfate [extracellular] → ADP [cytosol] + Phosphate [cytosol] + H+ [cytosol] + Choline sulfate [cytosol] | several | - | 1046599_._3_._peg_._1963 | -
zinc transport via ABC system | H2O [cytosol] + ATP [cytosol] + Zn2+ [extracellular] → ADP [cytosol] + Phosphate [cytosol] + Zn2+ [cytosol] + H+ [cytosol] | several | 3.A.1.15.-, 7.2.2.s | 1046599_._3_._peg_._1117 | -
choline transport via ABC system | H2O [cytosol] + ATP [cytosol] + Choline [extracellular] → ADP [cytosol] + Phosphate [cytosol] + H+ [cytosol] + Choline [cytosol] | several | - | 1046599_._3_._peg_._1963 | -
oligopeptide-transporting ATPase | H2O [cytosol] + ATP [cytosol] + ala-L-asp-L [extracellular] → ADP [cytosol] + Phosphate [cytosol] + H+ [cytosol] + ala-L-asp-L [cytosol] | several | 3.6.3.23, 3.A.1.5.- | 1046599_._3_._peg_._1629 or 1046599_._3_._peg_._1626 or (1046599_._3_._peg_._1627 or 1046599_._3_._peg_._1628) or (1046599_._3_._peg_._1624 or 1046599_._3_._peg_._1651 or 1046599_._3_._peg_._1652 or 1046599_._3_._peg_._1760 or 1046599_._3_._peg_._1834 or 1046599_._3_._peg_._335 or 1046599_._3_._peg_._496) | -
Gly-Phe ABC transporters | H2O [cytosol] + ATP [cytosol] + Gly-Phe [extracellular] → ADP [cytosol] + Phosphate [cytosol] + H+ [cytosol] + Gly-Phe [cytosol] | several | 3.A.1.5.- | 1046599_._3_._peg_._1629 or 1046599_._3_._peg_._1626 or (1046599_._3_._peg_._1627 or 1046599_._3_._peg_._1628) or (1046599_._3_._peg_._1624 or 1046599_._3_._peg_._1651 or 1046599_._3_._peg_._1652 or 1046599_._3_._peg_._1760 or 1046599_._3_._peg_._1834 or 1046599_._3_._peg_._335 or 1046599_._3_._peg_._496) | -
D-serine transport via proton symport | H+ [extracellular] + D-Serine [extracellular] ⇌ H+ [cytosol] + D-Serine [cytosol] | several | 2.A.3.1.- | 1046599_._3_._peg_._671 | -
SERt2 | L-Serine [extracellular] + H+ [extracellular] ⇌ L-Serine [cytosol] + H+ [cytosol] | several | 2.A.42.-.- | 1046599_._3_._peg_._671 | -
D-xylose transport in via proton symport | H+ [extracellular] + Xylose [extracellular] ⇌ H+ [cytosol] + Xylose [cytosol] | several | - | 1046599_._3_._peg_._626 or 1046599_._3_._peg_._1942 | -
D-methionine transport via ABC system | H2O [cytosol] + ATP [cytosol] + D-Methionine [extracellular] → ADP [cytosol] + Phosphate [cytosol] + H+ [cytosol] + D-Methionine [cytosol] | several | 7.4.2.j | (1046599_._3_._peg_._1162 or 1046599_._3_._peg_._1608) and (1046599_._3_._peg_._1163 or 1046599_._3_._peg_._1164 or 1046599_._3_._peg_._1609) | -
Butyro-betaine ABC transport | H2O [cytosol] + ATP [cytosol] + Butyro-betaine [extracellular] → ADP [cytosol] + Phosphate [cytosol] + H+ [cytosol] + Butyro-betaine [cytosol] | several | - | (1046599_._3_._peg_._1716 or 1046599_._3_._peg_._2006 or 1046599_._3_._peg_._725) and (1046599_._3_._peg_._2213 or 1046599_._3_._peg_._725) and 1046599_._3_._peg_._726 | -
Gly-Cys ABC transporters | H2O [cytosol] + ATP [cytosol] + Gly-Cys [extracellular] → ADP [cytosol] + Phosphate [cytosol] + H+ [cytosol] + Gly-Cys [cytosol] | several | 3.A.1.5.- | 1046599_._3_._peg_._1629 or 1046599_._3_._peg_._1626 or (1046599_._3_._peg_._1627 or 1046599_._3_._peg_._1628) or (1046599_._3_._peg_._1624 or 1046599_._3_._peg_._1651 or 1046599_._3_._peg_._1652 or 1046599_._3_._peg_._1760 or 1046599_._3_._peg_._1834 or 1046599_._3_._peg_._335 or 1046599_._3_._peg_._496) | -
Xanthine ion-coupled transport | H+ [extracellular] + XAN [extracellular] ⇌ H+ [cytosol] + XAN [cytosol] | several | 2.A.40.-.- | 1046599_._3_._peg_._521 | -
oligopeptide-transporting ATPase | H2O [cytosol] + ATP [cytosol] + Gly-Gln [extracellular] → ADP [cytosol] + Phosphate [cytosol] + H+ [cytosol] + Gly-Gln [cytosol] | several | 3.6.3.23, 3.A.1.5.- | 1046599_._3_._peg_._1629 or 1046599_._3_._peg_._1626 or (1046599_._3_._peg_._1627 or 1046599_._3_._peg_._1628) or (1046599_._3_._peg_._1624 or 1046599_._3_._peg_._1651 or 1046599_._3_._peg_._1652 or 1046599_._3_._peg_._1760 or 1046599_._3_._peg_._1834 or 1046599_._3_._peg_._335 or 1046599_._3_._peg_._496) | -
allantoin transport in via proton symport | H+ [extracellular] + Allantoin [extracellular] ⇌ H+ [cytosol] + Allantoin [cytosol] | several | - | 1046599_._3_._peg_._1050 | -
D-alanine transport via proton symport | H+ [extracellular] + D-Alanine [extracellular] ⇌ H+ [cytosol] + D-Alanine [cytosol] | several | 2.A.3.1.- | 1046599_._3_._peg_._671 or 1046599_._3_._peg_._671 | -
D-galactose transport in via proton symport | H+ [extracellular] + Galactose [extracellular] ⇌ H+ [cytosol] + Galactose [cytosol] | several | - | 1046599_._3_._peg_._626 | -
cytosine transport in via proton symport | H+ [extracellular] + Cytosine [extracellular] ⇌ H+ [cytosol] + Cytosine [cytosol] | several | - | 1046599_._3_._peg_._1050 | -
Na+/malate symporter | L-Malate [extracellular] + Na+ [extracellular] ⇌ L-Malate [cytosol] + Na+ [cytosol] | several | - | 1046599_._3_._peg_._565 | -
Maltose permease MAL31 | H+ [extracellular] + L-Malate [extracellular] ⇌ H+ [cytosol] + L-Malate [cytosol] | several | 2.A.56.-.- | 1046599_._3_._peg_._565 | -
Thiamine transporter | H+ [extracellular] + Thiamin [extracellular] ⇌ H+ [cytosol] + Thiamin [cytosol] | several | - | 1046599_._3_._peg_._1050 | -
L-lysine reversible transport via proton symport | L-Lysine [extracellular] + H+ [extracellular] ⇌ L-Lysine [cytosol] + H+ [cytosol] | several | - | 1046599_._3_._peg_._1972 | -
Glycine betaine transport via ABC system | H2O [cytosol] + ATP [cytosol] + BET [extracellular] → ADP [cytosol] + Phosphate [cytosol] + H+ [cytosol] + BET [cytosol] | several | 3.A.1.12.- | ((1046599_._3_._peg_._1716 or 1046599_._3_._peg_._2006 or 1046599_._3_._peg_._725) and (1046599_._3_._peg_._2213 or 1046599_._3_._peg_._725) and 1046599_._3_._peg_._726) or 1046599_._3_._peg_._726 | -
Gly-Try ABC transporters | H2O [cytosol] + ATP [cytosol] + Gly-Tyr [extracellular] → ADP [cytosol] + Phosphate [cytosol] + H+ [cytosol] + Gly-Tyr [cytosol] | several | 3.A.1.5.- | 1046599_._3_._peg_._1629 or 1046599_._3_._peg_._1626 or (1046599_._3_._peg_._1627 or 1046599_._3_._peg_._1628) or (1046599_._3_._peg_._1624 or 1046599_._3_._peg_._1651 or 1046599_._3_._peg_._1652 or 1046599_._3_._peg_._1760 or 1046599_._3_._peg_._1834 or 1046599_._3_._peg_._335 or 1046599_._3_._peg_._496) | -
ATP phosphohydrolase (ferric-ion-transporting) | H2O [cytosol] + ATP [cytosol] + fe3 [extracellular] → ADP [cytosol] + Phosphate [cytosol] + H+ [cytosol] + fe3 [cytosol] | several | 3.6.3.30, 7.2.2.e | - | -
Proton sodium antiport | H+ [cytosol] + Na+ [extracellular] ⇌ H+ [extracellular] + Na+ [cytosol] | several | - | (1046599_._3_._peg_._1299 or 1046599_._3_._peg_._2189) or 1046599_._3_._peg_._374 or 1046599_._3_._peg_._374 | -
manganese transport in via proton symport | Mn2+ [extracellular] + H+ [extracellular] → Mn2+ [cytosol] + H+ [cytosol] | several | 2.A.55.-.- | 1046599_._3_._peg_._1408 or 1046599_._3_._peg_._634 or 1046599_._3_._peg_._722 | -
cobalt transport in/out via permease (no H+) | Co2+ [cytosol] ⇌ Co2+ [extracellular] | several | - | 1046599_._3_._peg_._402 or 1046599_._3_._peg_._675 | -
arsenobetaine transport in via ABC system | H2O [cytosol] + ATP [cytosol] + ARSENOBETAINE [extracellular] → ADP [cytosol] + Phosphate [cytosol] + H+ [cytosol] + ARSENOBETAINE [cytosol] | several | - | (1046599_._3_._peg_._1716 or 1046599_._3_._peg_._2006 or 1046599_._3_._peg_._725) and (1046599_._3_._peg_._2213 or 1046599_._3_._peg_._725) and 1046599_._3_._peg_._726 | -
L-methionine S-oxide transport via ABC system | H2O [cytosol] + ATP [cytosol] + L-Methionine S-oxide [extracellular] → ADP [cytosol] + Phosphate [cytosol] + H+ [cytosol] + L-Methionine S-oxide [cytosol] | several | - | (1046599_._3_._peg_._1162 or 1046599_._3_._peg_._1608) and (1046599_._3_._peg_._1163 or 1046599_._3_._peg_._1164 or 1046599_._3_._peg_._1609) | -
Transport of a-ketoglutarate, extracellular | 2-Oxoglutarate [extracellular] + H+ [extracellular] ⇌ 2-Oxoglutarate [cytosol] + H+ [cytosol] | several | 2.A.1.6.- | 1046599_._3_._peg_._565 | -
Mercury (Hg+2) ABC transporter | H2O [cytosol] + ATP [cytosol] + Hg2+ [cytosol] → ADP [cytosol] + Phosphate [cytosol] + H+ [cytosol] + Hg2+ [extracellular] | several | - | 1046599_._3_._peg_._1393 or 1046599_._3_._peg_._1756 or 1046599_._3_._peg_._1823 | -
oligopeptide-transporting ATPase | H2O [cytosol] + ATP [cytosol] + Ala-Leu [extracellular] → ADP [cytosol] + Phosphate [cytosol] + H+ [cytosol] + Ala-Leu [cytosol] | several | 3.6.3.23, 3.A.1.5.- | 1046599_._3_._peg_._1629 or 1046599_._3_._peg_._1626 or (1046599_._3_._peg_._1627 or 1046599_._3_._peg_._1628) or (1046599_._3_._peg_._1624 or 1046599_._3_._peg_._1651 or 1046599_._3_._peg_._1652 or 1046599_._3_._peg_._1760 or 1046599_._3_._peg_._1834 or 1046599_._3_._peg_._335 or 1046599_._3_._peg_._496) | -
oligopeptide-transporting ATPase | H2O [cytosol] + ATP [cytosol] + gly-asp-L [extracellular] → ADP [cytosol] + Phosphate [cytosol] + H+ [cytosol] + gly-asp-L [cytosol] | several | 3.6.3.23 | 1046599_._3_._peg_._1629 or 1046599_._3_._peg_._1626 or (1046599_._3_._peg_._1627 or 1046599_._3_._peg_._1628) or (1046599_._3_._peg_._1624 or 1046599_._3_._peg_._1651 or 1046599_._3_._peg_._1652 or 1046599_._3_._peg_._1760 or 1046599_._3_._peg_._1834 or 1046599_._3_._peg_._335 or 1046599_._3_._peg_._496) | -
cytochrome oxidase bd (menaquinol-8: 2 protons) | 0.5 O2 [cytosol] + 2 H+ [cytosol] + Menaquinol 8 [cytosol] → H2O [cytosol] + 2 H+ [extracellular] + Menaquinone 8 [cytosol] | several | - | 1046599_._3_._peg_._1948 or 1046599_._3_._peg_._1949 | -
monosaccharide-transporting ATPase | H2O [cytosol] + ATP [cytosol] + D-Ribose [extracellular] → ADP [cytosol] + Phosphate [cytosol] + H+ [cytosol] + D-Ribose [cytosol] | several | 3.6.3.17 | 1046599_._3_._peg_._1383 | -
Hypoxanthine ion-coupled transport | H+ [extracellular] + HYXN [extracellular] ⇌ H+ [cytosol] + HYXN [cytosol] | several | - | 1046599_._3_._peg_._2131 or 1046599_._3_._peg_._755 | -
Crotono-betaine ABC transport | H2O [cytosol] + ATP [cytosol] + crotonobetaine [extracellular] → ADP [cytosol] + Phosphate [cytosol] + H+ [cytosol] + crotonobetaine [cytosol] | several | - | (1046599_._3_._peg_._1716 or 1046599_._3_._peg_._2006 or 1046599_._3_._peg_._725) and (1046599_._3_._peg_._2213 or 1046599_._3_._peg_._725) and 1046599_._3_._peg_._726 | -
Dipeptide transport via ABC system (gly-pro-L) | H2O [cytosol] + ATP [cytosol] + gly-pro-L [extracellular] → ADP [cytosol] + Phosphate [cytosol] + H+ [cytosol] + gly-pro-L [cytosol] | several | 3.A.1.5.- | 1046599_._3_._peg_._1629 or 1046599_._3_._peg_._1626 or (1046599_._3_._peg_._1627 or 1046599_._3_._peg_._1628) or (1046599_._3_._peg_._1624 or 1046599_._3_._peg_._1651 or 1046599_._3_._peg_._1652 or 1046599_._3_._peg_._1760 or 1046599_._3_._peg_._1834 or 1046599_._3_._peg_._335 or 1046599_._3_._peg_._496) | -
Gly-Leu ABC transporters | H2O [cytosol] + ATP [cytosol] + Gly-Leu [extracellular] → ADP [cytosol] + Phosphate [cytosol] + H+ [cytosol] + Gly-Leu [cytosol] | several | 3.A.1.5.- | 1046599_._3_._peg_._1629 or 1046599_._3_._peg_._1626 or (1046599_._3_._peg_._1627 or 1046599_._3_._peg_._1628) or (1046599_._3_._peg_._1624 or 1046599_._3_._peg_._1651 or 1046599_._3_._peg_._1652 or 1046599_._3_._peg_._1760 or 1046599_._3_._peg_._1834 or 1046599_._3_._peg_._335 or 1046599_._3_._peg_._496) | -
Biotin ABC transporter | H2O [cytosol] + ATP [cytosol] + BIOT [extracellular] → ADP [cytosol] + Phosphate [cytosol] + H+ [cytosol] + BIOT [cytosol] | several | - | 1046599_._3_._peg_._663 | -
O2 transport via diffusion | O2 [extracellular] ⇌ O2 [cytosol] | several | - | - | -
Dipeptide transport via ABC system (gly-glu) | H2O [cytosol] + ATP [cytosol] + gly-glu-L [extracellular] → ADP [cytosol] + Phosphate [cytosol] + H+ [cytosol] + gly-glu-L [cytosol] | several | - | 1046599_._3_._peg_._1629 or 1046599_._3_._peg_._1626 or (1046599_._3_._peg_._1627 or 1046599_._3_._peg_._1628) or (1046599_._3_._peg_._1624 or 1046599_._3_._peg_._1651 or 1046599_._3_._peg_._1652 or 1046599_._3_._peg_._1760 or 1046599_._3_._peg_._1834 or 1046599_._3_._peg_._335 or 1046599_._3_._peg_._496) | -
oligopeptide-transporting ATPase | H2O [cytosol] + ATP [cytosol] + Ala-Gln [extracellular] → ADP [cytosol] + Phosphate [cytosol] + H+ [cytosol] + Ala-Gln [cytosol] | several | 3.6.3.23, 3.A.1.5.- | 1046599_._3_._peg_._1629 or 1046599_._3_._peg_._1626 or (1046599_._3_._peg_._1627 or 1046599_._3_._peg_._1628) or (1046599_._3_._peg_._1624 or 1046599_._3_._peg_._1651 or 1046599_._3_._peg_._1652 or 1046599_._3_._peg_._1760 or 1046599_._3_._peg_._1834 or 1046599_._3_._peg_._335 or 1046599_._3_._peg_._496) | -
Uracil permease | H+ [extracellular] + Uracil [extracellular] ⇌ H+ [cytosol] + Uracil [cytosol] | several | 2.A.40.-.- | 1046599_._3_._peg_._1050 or (1046599_._3_._peg_._67 or 1046599_._3_._peg_._68) | -
Dipeptide transport via ABC system (met-ala) | H2O [cytosol] + ATP [cytosol] + met-L-ala-L [extracellular] → ADP [cytosol] + Phosphate [cytosol] + H+ [cytosol] + met-L-ala-L [cytosol] | several | 3.A.1.5.- | 1046599_._3_._peg_._1629 or 1046599_._3_._peg_._1626 or (1046599_._3_._peg_._1627 or 1046599_._3_._peg_._1628) or (1046599_._3_._peg_._1624 or 1046599_._3_._peg_._1651 or 1046599_._3_._peg_._1652 or 1046599_._3_._peg_._1760 or 1046599_._3_._peg_._1834 or 1046599_._3_._peg_._335 or 1046599_._3_._peg_._496) | -
Dipeptide transport via ABC system (gly-asn) | H2O [cytosol] + ATP [cytosol] + gly-asn-L [extracellular] → ADP [cytosol] + Phosphate [cytosol] + H+ [cytosol] + gly-asn-L [cytosol] | several | 3.A.1.5.- | 1046599_._3_._peg_._1629 or 1046599_._3_._peg_._1626 or (1046599_._3_._peg_._1627 or 1046599_._3_._peg_._1628) or (1046599_._3_._peg_._1624 or 1046599_._3_._peg_._1651 or 1046599_._3_._peg_._1652 or 1046599_._3_._peg_._1760 or 1046599_._3_._peg_._1834 or 1046599_._3_._peg_._335 or 1046599_._3_._peg_._496) | -
Potassium uptake | K+ [extracellular] ⇌ K+ [cytosol] | several | 1.A.1.-.- | 1046599_._3_._peg_._1521 | -
oligopeptide-transporting ATPase | H2O [cytosol] + ATP [cytosol] + Ala-His [extracellular] → ADP [cytosol] + Phosphate [cytosol] + H+ [cytosol] + Ala-His [cytosol] | several | 3.6.3.23, 3.A.1.5.- | 1046599_._3_._peg_._1629 or 1046599_._3_._peg_._1626 or (1046599_._3_._peg_._1627 or 1046599_._3_._peg_._1628) or (1046599_._3_._peg_._1624 or 1046599_._3_._peg_._1651 or 1046599_._3_._peg_._1652 or 1046599_._3_._peg_._1760 or 1046599_._3_._peg_._1834 or 1046599_._3_._peg_._335 or 1046599_._3_._peg_._496) | -
CO2 transporter via diffusion | CO2 [extracellular] ⇌ CO2 [cytosol] | several | - | - | -
folate transport via proton simport | H+ [extracellular] + Folate [extracellular] → H+ [cytosol] + Folate [cytosol] | several | - | - | -
Octadecanoate transport via proton symport | H+ [extracellular] + ocdca [extracellular] → H+ [cytosol] + ocdca [cytosol] | several | - | - | -
nonpolar-amino-acid-transporting ATPase | H2O [cytosol] + ATP [cytosol] + L-Isoleucine [extracellular] → ADP [cytosol] + Phosphate [cytosol] + H+ [cytosol] + L-Isoleucine [cytosol] | several | 3.6.3.22 | - | -
sulfate transport in via proton symport | Sulfate [extracellular] + H+ [extracellular] → Sulfate [cytosol] + H+ [cytosol] | several | 2.A.53.-.- | - | -
calcium transport in/out via proton antiporter | Ca2+ [extracellular] + H+ [cytosol] → Ca2+ [cytosol] + H+ [extracellular] | several | 2.A.19.-.- | - | -
L-tryptophan transport in via proton symport | L-Tryptophan [extracellular] + H+ [extracellular] → L-Tryptophan [cytosol] + H+ [cytosol] | several | 2.A.3.1.- | - | -
nonpolar-amino-acid-transporting ATPase | H2O [cytosol] + ATP [cytosol] + L-Valine [extracellular] → ADP [cytosol] + Phosphate [cytosol] + H+ [cytosol] + L-Valine [cytosol] | several | 3.6.3.22 | - | -
NMN permease | Nicotinamide ribonucleotide [extracellular] → Nicotinamide ribonucleotide [cytosol] | several | - | - | -
spermidine transport via ABC system | H2O [cytosol] + ATP [cytosol] + Spermidine [extracellular] → ADP [cytosol] + Phosphate [cytosol] + H+ [cytosol] + Spermidine [cytosol] | several | 3.6.3.31 | - | -
putrescine transport via ABC system | H2O [cytosol] + ATP [cytosol] + Putrescine [extracellular] → ADP [cytosol] + Phosphate [cytosol] + H+ [cytosol] + Putrescine [cytosol] | several | 3.6.3.31 | - | -
CoA transporter | CoA [extracellular] → CoA [cytosol] | several | - | - | -
ATP phosphohydrolase (polar-amino-acid-importing) | H2O [cytosol] + ATP [cytosol] + L-Arginine [extracellular] → ADP [cytosol] + Phosphate [cytosol] + L-Arginine [cytosol] + H+ [cytosol] | several | 3.6.3.21, 3.A.1.3.- | - | -
chlorideion transport out via diffusion | Cl- [extracellular] → Cl- [cytosol] | several | - | - | -
Menaquinone transport | Menaquinone 7 [extracellular] → Menaquinone 7 [cytosol] | several | - | - | -
Heme transport via ABC system | H2O [cytosol] + ATP [cytosol] + Heme [extracellular] → ADP [cytosol] + Phosphate [cytosol] + Heme [cytosol] + H+ [cytosol] | several | - | - | -
NADP transporter | NADP [extracellular] → NADP [cytosol] | several | - | - | -
NADH dehydrogenase (demethylmenaquinone-8 & 2.8 protons) | NAD [cytosol] + 2.8 H+ [extracellular] + 2-Demethylmenaquinol 8 [cytosol] → NADH [cytosol] + 3.8 H+ [cytosol] + 2-Demethylmenaquinone 8 [cytosol] | several | 1.6.5.3 | - | -
Pantothenate sodium symporter | PAN [extracellular] + Na+ [extracellular] → PAN [cytosol] + Na+ [cytosol] | several | - | - | -
riboflavin transport in via proton symport | H+ [extracellular] + Riboflavin [extracellular] → H+ [cytosol] + Riboflavin [cytosol] | several | - | - | -
Copper transport via ABC system | H2O [cytosol] + ATP [cytosol] + Cu2+ [extracellular] → ADP [cytosol] + Phosphate [cytosol] + Cu2+ [cytosol] + H+ [cytosol] | several | - | 1046599_._3_._peg_._1393 or 1046599_._3_._peg_._1756 or 1046599_._3_._peg_._1823 | -
Copper-transporting ATPase | H2O [cytosol] + ATP [cytosol] + Cu2+ [cytosol] → ADP [cytosol] + Phosphate [cytosol] + Cu2+ [extracellular] + H+ [cytosol] | several | 3.6.3.-, 3.6.3.4, 3.A.3.-.- | 1046599_._3_._peg_._1393 or 1046599_._3_._peg_._1756 or 1046599_._3_._peg_._1823 | -
Mg2+-importing ATPase | H2O [cytosol] + ATP [cytosol] + Mg [extracellular] → ADP [cytosol] + Phosphate [cytosol] + H+ [cytosol] + Mg [cytosol] | several | 3.6.3.2, 7.2.2.m | - | -
magnesium transport in/out via permease (no H+) | Mg [cytosol] ⇌ Mg [extracellular] | several | 1.A.35.-.- | 1046599_._3_._peg_._402 or 1046599_._3_._peg_._675 | -

Genes: 1046599_._3_._peg_._1764, 1046599_._3_._peg_._1948, 1046599_._3_._peg_._1162, 1046599_._3_._peg_._1608, 1046599_._3_._peg_._1163, 1046599_._3_._peg_._1164, 1046599_._3_._peg_._1609, 1046599_._3_._peg_._1393, 1046599_._3_._peg_._1756, 1046599_._3_._peg_._1823, 1046599_._3_._peg_._671, 1046599_._3_._peg_._1629, 1046599_._3_._peg_._1626, 1046599_._3_._peg_._1627, 1046599_._3_._peg_._1628, 1046599_._3_._peg_._1624, 1046599_._3_._peg_._1651, 1046599_._3_._peg_._1652, 1046599_._3_._peg_._1760, 1046599_._3_._peg_._1834, 1046599_._3_._peg_._335, 1046599_._3_._peg_._496, 1046599_._3_._peg_._1102, 1046599_._3_._peg_._2166, 1046599_._3_._peg_._1287, 1046599_._3_._peg_._753, 1046599_._3_._peg_._626, 1046599_._3_._peg_._719, 1046599_._3_._peg_._1844, 1046599_._3_._peg_._1262, 1046599_._3_._peg_._2119, 1046599_._3_._peg_._1074, 1046599_._3_._peg_._1502, 1046599_._3_._peg_._1505, 1046599_._3_._peg_._1506, 1046599_._3_._peg_._1503, 1046599_._3_._peg_._1504, 1046599_._3_._peg_._1949, 1046599_._3_._peg_._1963, 1046599_._3_._peg_._1117, 1046599_._3_._peg_._1724, 1046599_._3_._peg_._1942, 1046599_._3_._peg_._1716, 1046599_._3_._peg_._2006, 1046599_._3_._peg_._725, 1046599_._3_._peg_._2213, 1046599_._3_._peg_._726, 1046599_._3_._peg_._574, 1046599_._3_._peg_._577, 1046599_._3_._peg_._521, 1046599_._3_._peg_._1050, 1046599_._3_._peg_._565, 1046599_._3_._peg_._1776, 1046599_._3_._peg_._1842, 1046599_._3_._peg_._1774, 1046599_._3_._peg_._1839, 1046599_._3_._peg_._1840, 1046599_._3_._peg_._1775, 1046599_._3_._peg_._1841, 1046599_._3_._peg_._1972, 1046599_._3_._peg_._1299, 1046599_._3_._peg_._2189, 1046599_._3_._peg_._374, 1046599_._3_._peg_._1408, 1046599_._3_._peg_._634, 1046599_._3_._peg_._722, 1046599_._3_._peg_._402, 1046599_._3_._peg_._675, 1046599_._3_._peg_._1818, 1046599_._3_._peg_._1383, 1046599_._3_._peg_._2131, 1046599_._3_._peg_._755, 1046599_._3_._peg_._663, 1046599_._3_._peg_._67, 1046599_._3_._peg_._68, 1046599_._3_._peg_._1521, 1046599_._3_._peg_._1751, 1046599_._3_._peg_._1926, 1046599_._3_._peg_._1927, 1046599_._3_._peg_._2009, 1046599_._3_._peg_._466, 1046599_._3_._peg_._470, 1046599_._3_._peg_._746, 1046599_._3_._peg_._745

Subsystem: Transport